Cardiolipin Biosynthesis CL(10:0/12:0/14:0/i-15:0) (PW178203)

Organism: Homo sapiens
Category: Metabolic

Reactions among these elements
1. Dihydroxyacetone phosphate + NADH => Glycerol 3-phosphate + NAD; catalysed by Glycerol-3-phosphate dehydrogenase [NAD(+)], cytoplasmic (GPD1)
2. Decanoyl-CoA + Glycerol 3-phosphate => Coenzyme A + LysoPA(10:0/0:0); catalysed by Glycerol-3-phosphate acyltransferase (GPAM), glycerol-3-phosphate acyltransferase
3. LysoPA(10:0/0:0) + Lauroyl-CoA => Coenzyme A + PA(10:0/12:0); catalysed by 1-Acyl-sn-glycerol-3-phosphate acyltransferase epsilon

Proteins
Glycerol-3-phosphate dehydrogenase [NAD(+)], cytoplasmic (GPD1, P21695); 1-Acyl-sn-glycerol-3-phosphate acyltransferase epsilon (AGPAT5, Q9NUQ2); Phosphatidate cytidylyltransferase 2 (CDS2, O95674); CDP-diacylglycerol--glycerol-3-phosphate 3-phosphatidyltransferase, mitochondrial (PGS1, Q32NB8); Phosphatidylglycerophosphatase and protein-tyrosine phosphatase 1 (PTPMT1, Q8WUK0); Cardiolipin synthase (CRLS1, Q9UJA2); Glycerol-3-phosphate acyltransferase

Genes in the diagram
GPAM

Metabolites
CDP-DG(10:0/12:0); Coenzyme A; Cytidine monophosphate; Cytidine triphosphate; Decanoyl-CoA; Dihydroxyacetone phosphate; Glycerol 3-phosphate; Hydrogen Ion; Lauroyl-CoA; LysoPA(10:0/0:0); NAD; NADH; PA(10:0/12:0); PG(16:0/16:0); PGP(10:0/12:0); Phosphate; Pyrophosphate; Water

Description
Cardiolipin (CL) is an important component of the inner mitochondrial membrane where it constitutes about 20% of the total lipid composition. It is essential for the optimal function of numerous enzymes that are involved in mitochondrial energy metabolism (Wikipedia). Cardiolipin biosynthesis occurs mainly in the mitochondria, but there also exists an alternative synthesis route for CDP-diacylglycerol that takes place in the endoplasmic reticulum. This second route may supplement this pathway. All membrane-localized enzymes are coloured dark green in the image. First, dihydroxyacetone phosphate (or glycerone phosphate) from glycolysis is used by the cytosolic enzyme glycerol-3-phosphate dehydrogenase [NAD(+)] to synthesize sn-glycerol 3-phosphate. Second, the mitochondrial outer membrane enzyme glycerol-3-phosphate acyltransferase esterifies an acyl-group to the sn-1 position of sn-glycerol 3-phosphate to form 1-acyl-sn-glycerol 3-phosphate (lysophosphatidic acid or LPA). Third, the enzyme 1-acyl-sn-glycerol-3-phosphate acyltransferase converts LPA into phosphatidic acid (PA or 1,2-diacyl-sn-glycerol 3-phosphate) by esterifying an acyl-group to the sn-2 position of the glycerol backbone. PA is then transferred to the inner mitochondrial membrane to continue cardiolipin synthesis. Fourth, magnesium-dependent phosphatidate cytidylyltransferase catalyzes the conversion of PA into CDP-diacylglycerol. Fifth, CDP-diacylglycerol--glycerol-3-phosphate 3-phosphatidyltransferase synthesizes phosphatidylglycerophosphate (PGP). Sixth, phosphatidylglycerophosphatase and protein-tyrosine phosphatase dephosphorylates PGP to form phosphatidylglycerol (PG). Last, cardiolipin synthase catalyzes the synthesis of cardiolipin by transferring a phosphatidyl group from a second CDP-diacylglycerol to PG. It requires a divalent metal cation cofactor.

References
PMID 16678169, PMID 21173190, PMID 22409430, PMID 18238778, PMID 16460752